Cell wall biosynthesis in Staphylococcus aureus subsp aureus M013
Subsystem of AGORA2 Staphylococcus aureus subsp aureus M013, a genome-scale metabolic model of Staphylococcus aureus subsp aureus M013, version 2.01. It holds 74 reactions and 32 genes.

1. CDP-glycerol polyglycerophosphate glycerophosphotransferase (CDPGLYCGPT)
   N-Acetyl-beta-D-mannosaminyl-1,4-N-acetyl-D- glucosaminyldiphosphoundecaprenol + 45 CDPglycerol <=> 45 CMP + 45 H+ + Prenol-45n teichoic acid  (cytosol)
   Genes: unknown gene and M013TW_RS03190

2. D-alanine-polyphosphoribitol ligase (ALAPGPL)
   45 D-alanine + 45 ATP + Prenol-45n teichoic acid => 45 AMP + 45 H2O + 45 Diphosphate + Prenol-45n teichoic acid-alanine substituted  (cytosol)
   Genes: M013TW_RS04390 and M013TW_RS04395 and M013TW_RS04385 and M013TW_RS04400

3. Teichoic acid D-alanine substituted export (TECAAE)
   Peptidoglycan polymer (n-1 subunits) + Prenol-45n teichoic acid-alanine substituted <=> glycerol teichoic acid (n=45), linked, D-ala substituted + Undecaprenyl phosphate  (cytosol)
   Genes: (M013TW_RS09800 or M013TW_RS03185) and (M013TW_RS09805 or M013TW_RS03180)

4. UDP-N-acetylglucosamine:undecaprenylphosphate N-acetylglucosamine -1-phosphate transferase (ACGAMT), EC 2.7.8.33
   UDP-N-acetyl-alpha-D-glucosamine(2-) + Undecaprenyl phosphate => UMP + Undecaprenyl diphospho N-acetyl-glucosamine  (cytosol)
   Genes: M013TW_RS03760

5. Minor teichoic acid synthesis (n=30) (TECA4S)
   H2O + 30 UDP-N-acetyl-D-galactosamine(2-) + 30 UDPglucose <=> minor teichoic acid (acetylgalactosamine glucose phosphate, n=30) + 30 UDP + 30 UMP  (cytosol)

6. teichuronic acid n=45 unlinked GalNAc-GlcA repeated (TEICH45)
   45 UDP-N-acetyl-D-galactosamine(2-) + 45 UDP-D-glucuronate <=> 45 H+ + teichuronic acid (GlcA + GalNac, 45 repeating unit) + 45 UDP + 45 UMP  (cytosol)
   Genes: unknown genes and M013TW_RS00585 and unknown genes

7. phospho-N-acetylmuramoyl-pentapeptide-transferase (gamma-glutamate) (PAPPT2), EC 2.7.8.13
   UDP-N-acetylmuramoyl-L-alanyl-gamma-D-glutamyl-L-lysyl-D-alanyl-D-alanine + Undecaprenyl phosphate => Undecaprenyl-diphospho-N-acetylmuramoyl-L-alanyl-gamma-D-glutamyl-L-lysyl-D-alanyl-D-alanine + UMP  (cytosol)
   Genes: M013TW_RS05730

8. UDP-N-acetylglucosamine-N-acetylmuramyl-(pentapeptide)pyrophosphoryl-undecaprenol N-acetylglucosamine transferase (UAGPT2), EC 2.4.1.227
   Undecaprenyl-diphospho-N-acetylmuramoyl-L-alanyl-gamma-D-glutamyl-L-lysyl-D-alanyl-D-alanine + UDP-N-acetyl-alpha-D-glucosamine(2-) => H+ + Undecaprenyl-diphospho-N-acetylmuramoyl-(N-acetylglucosamine)-L-alanyl-gamma-D-glutamyl-L-lysyl-D-alanyl-D-alanine + UDP  (cytosol)
   Genes: M013TW_RS07000

9. glutamine synthetase (uaaGgla) (GLNSP2), EC 6.3.1.2
   ATP + Ammonium + Undecaprenyl-diphospho-N-acetylmuramoyl-(N-acetylglucosamine)-L-alanyl-gamma-D-glutamyl-L-lysyl-D-alanyl-D-alanine => ADP + H+ + phosphate + Undecaprenyl-diphospho-N-acetylmuramoyl-(N-acetylglucosamine)-L-alanyl-D-isoglutaminyl-L-lysyl-D-alanyl-D-alanine  (cytosol)
   Genes: M013TW_RS06390

10. phospho-N-acetylmuramoyl-pentapeptide-transferase (meso-2,6-diaminopimelate) (PAPPT3), EC 2.7.8.13
   Undecaprenyl phosphate + UDP-N-acetylmuramoyl-L-alanyl-D-glutamyl-meso-2,6-diaminopimeloyl-D-alanyl-D-alanine => Undecaprenyl-diphospho-N-acetylmuramoyl-L-alanyl-D-glutamyl-meso-2,6-diaminopimeloyl-D-alanyl-D-alanine + UMP  (cytosol)
   Genes: M013TW_RS05730

11. UDP-N-acetylglucosamine-N-acetylmuramyl-(pentapeptide)pyrophosphoryl-undecaprenol N-acetylglucosamine transferase (UAGPT3), EC 2.4.1.227
   UDP-N-acetyl-alpha-D-glucosamine(2-) + Undecaprenyl-diphospho-N-acetylmuramoyl-L-alanyl-D-glutamyl-meso-2,6-diaminopimeloyl-D-alanyl-D-alanine => H+ + Undecaprenyl-diphospho-N-acetylmuramoyl-(N-acetylglucosamine)-L-ala-D-glu-meso-2,6-diaminopimeloyl-D-ala-D-ala + UDP  (cytosol)
   Genes: M013TW_RS07000

12. glutamine synthetase (uaagmda) (GLNSP3), EC 6.3.1.2
   ATP + Ammonium + Undecaprenyl-diphospho-N-acetylmuramoyl-(N-acetylglucosamine)-L-ala-D-glu-meso-2,6-diaminopimeloyl-D-ala-D-ala => ADP + H+ + phosphate + Undecaprenyl-diphospho-N-acetylmuramoyl-(N-acetylglucosamine)-L-alanyl-D-glutaminyl-meso-2,6-diaminopimeloyl-D-alanyl-D-alanine  (cytosol)
   Genes: M013TW_RS06390

13. Peptidoglycan subunit synthesis (PEPGLY)
   Peptidoglycan polymer (n-1 subunits) + H+ + Undecaprenyl-diphospho-N-acetylmuramoyl-(N-acetylglucosamine)-L-ala-D-glu-meso-2,6-diaminopimeloyl-D-ala-D-ala => Peptidoglycan polymer (n subunits) + CO2 + Undecaprenyl diphosphate  (cytosol)
   Genes: M013TW_RS08940 or M013TW_RS07165

14. undecaprenyl-diphosphatase (UDCPDP), EC 3.6.1.27
   H2O + Undecaprenyl diphosphate => H+ + phosphate + Undecaprenyl phosphate  (cytosol)
   Genes: M013TW_RS03420

15. Teichoic acid glucose substituted export (TECAGE)
   Peptidoglycan polymer (n-1 subunits) + Prenol-45n teichoic acid-glucose substituted <=> glycerol teichoic acid (n=45), linked, glucose substituted + Undecaprenyl phosphate  (cytosol)
   Genes: (M013TW_RS03180 or M013TW_RS09805) and (M013TW_RS09800 or M013TW_RS03185)

16. Teichoic acid unsubstituted export (TECAUE)
   Peptidoglycan polymer (n-1 subunits) + Prenol-45n teichoic acid <=> glycerol teichoic acid (n=45), linked, unsubstituted + Undecaprenyl phosphate  (cytosol)
   Genes: (M013TW_RS09805 or M013TW_RS03180) and (M013TW_RS03185 or M013TW_RS09800)

17. Polyglycerol-phosphate alpha-glucosyltransferase (PGPGT)
   Prenol-45n teichoic acid + 45 UDPglucose <=> 45 H+ + Prenol-45n teichoic acid-glucose substituted + 45 UDP  (cytosol)
   Genes: M013TW_RS14320 or M013TW_RS02800 or M013TW_RS02795

18. glucosamine-1-phosphate N-acetyltransferase (G1PACT), EC 2.3.1.157
   Acetyl-CoA + D-Glucosamine 1-phosphate => N-Acetyl-D-glucosamine 1-phosphate + CoA + H+  (cytosol)
   Genes: 1118959.3.463_5_4.peg or 1118959.3.728_5_4.peg

19. glutamine synthetase (uaaAgld) (GLNSP1), EC 6.3.1.2
   ATP + Ammonium + Undecaprenyl-diphospho-N-acetylmuramoyl-(N-acetylglucosamine)-L-alanyl-D-glutamyl-L-lysyl-D-alanyl-D-alanine => ADP + H+ + phosphate + Undecaprenyl-diphospho-N-acetylmuramoyl-(N-acetylglucosamine)-L-alanyl-D-glutaminyl-L-lysyl-D-alanyl-D-alanine  (cytosol)
   Genes: M013TW_RS06390

20. Hexadecanoyl(palmitoyl)-glycerol-3-phosphate O-acyltransferase (HDG3PACT)
   Glycerol 3-phosphate + fa6coa,Iso-C16:0 CoA Isohexadecanoyl-CoA <=> 1-hexadecanoyl-sn-glycerol 3-phosphate + CoA  (cytosol)
   Genes: M013TW_RS05970 and M013TW_RS06670

21. isoheptadecanoyl-UDP-glucosyltransferase (monoglucosyl) (IHDUDPMG)
   1,2-Diisoheptadecanoyl-sn-glycerol + UDPglucose <=> H+ + Monoglucosyl-1,2 diisoheptadecanoylglycerol + UDP  (cytosol)
   Genes: M013TW_RS04820

22. isoheptadecanoyl-UDP-glucosyltransferase (diglucosyl) (IHDUDPG)
   Monoglucosyl-1,2 diisoheptadecanoylglycerol + UDPglucose <=> Diglucosyl-1,2 diisoheptadecanoylglycerol + H+ + UDP  (cytosol)
   Genes: M013TW_RS04820

23. isoheptadecanoyl-lipoteichoic acid synthesis (n=24), linked, unsubstituted (TECA1SI17), EC 2.7.8.12
   24 CDPglycerol + Diglucosyl-1,2 diisoheptadecanoylglycerol <=> 24 CMP + 24 H+ + Isoheptadecanoyllipoteichoic acid (n=24), linked, unsubstituted  (cytosol)

24. Isoheptadecanoyl-lipoteichoic acid synthesis n=24 linked glucose substituted (TECA2SI17)
   Isoheptadecanoyllipoteichoic acid (n=24), linked, unsubstituted + 24 UDPglucose <=> 24 H+ + Isoheptadecanoyllipoteichoic acid (n=24), linked, glucose substituted + 24 UDP  (cytosol)
   Genes: M013TW_RS02795 or M013TW_RS02800 or M013TW_RS14320

25. Isoheptadecanoyl-lipoteichoic acid synthesis n=24 unlinked D-alanine substituted (TECA3SI17)
   24 D-alanine + 24 ATP + Isoheptadecanoyllipoteichoic acid (n=24), linked, unsubstituted => 24 AMP + 24 H2O + Isoheptadecanoyllipoteichoic acid (n=24), linked, D-alanine substituted + 24 Diphosphate  (cytosol)
   Genes: M013TW_RS04400

26. isoheptadecanoyl-lipoteichoic acid synthesis (n=24), linked, N-acetylglucosamine substituted (TECA5SI17), EC 2.7.8.-
   Isoheptadecanoyllipoteichoic acid (n=24), linked, unsubstituted + 24 UDP-N-acetyl-alpha-D-glucosamine(2-) <=> 24 H+ + Isoheptadecanoyllipoteichoic acid (n=24), linked, N-acetyl-D-glucosamine + 24 UDP  (cytosol)
   Genes: M013TW_RS03760

27. isopentadecanoyl-UDP-glucosyltransferase (monoglucosyl) (IPDUDPMG)
   1,2-Diisopentadecanoyl-sn-glycerol + UDPglucose <=> H+ + Monoglucosyl-1,2 diisopentadecanoylglycerol + UDP  (cytosol)
   Genes: M013TW_RS04820

28. isopentadecanoyl-UDP-glucosyltransferase (diglucosyl) (IPDUDPG)
   Monoglucosyl-1,2 diisopentadecanoylglycerol + UDPglucose <=> Diglucosyl-1,2 diisopentadecanoylglycerol + H+ + UDP  (cytosol)
   Genes: M013TW_RS04820

29. isotetradecanoyl-UDP-glucosyltransferase (monoglucosyl) (ITDUDPMG)
   1,2-Diisotetradecanoyl-sn-glycerol + UDPglucose <=> H+ + Monoglucosyl-1,2 diisotetradecanoylglycerol + UDP  (cytosol)
   Genes: M013TW_RS04820

30. isotetradecanoyl-UDP-glucosyltransferase (diglucosyl) (ITDUDPG)
   Monoglucosyl-1,2 diisotetradecanoylglycerol + UDPglucose <=> Diglucosyl-1,2 diisotetradecanoylglycerol + H+ + UDP  (cytosol)
   Genes: M013TW_RS04820

31. isohexadecanoyl-UDP-glucosyltransferase (monoglucosyl) (IXDUDPMG)
   1,2-Diisohexadecanoyl-sn-glycerol + UDPglucose <=> H+ + Monoglucosyl-1,2 diisohexadecanoylglycerol + UDP  (cytosol)
   Genes: M013TW_RS04820

32. isohexadecanoyl-UDP-glucosyltransferase (diglucosyl) (IXDUDPG)
   Monoglucosyl-1,2 diisohexadecanoylglycerol + UDPglucose <=> Diglucosyl-1,2 diisohexadecanoylglycerol + H+ + UDP  (cytosol)
   Genes: M013TW_RS04820

33. Myristoyl-UDP-glucosyltransferase monoglucosyl (MUDPMGT)
   1,2-Diacyl-sn-glycerol (ditetradecanoyl, n-C14:0) + UDPglucose <=> H+ + Monoglucosyl-1,2 dimyristoylglycerol + UDP  (cytosol)
   Genes: M013TW_RS04820

34. Myristoyl-UDP-glucosyltransferase diglucosyl (MUDPDGT)
   Monoglucosyl-1,2 dimyristoylglycerol + UDPglucose <=> Diglucosyl-1,2 dimyristoylglycerol + H+ + UDP  (cytosol)
   Genes: M013TW_RS04820

35. phosphoglucosamine mutase (PGAMT), EC 5.4.2.10
   D-Glucosamine 1-phosphate <=> D-Glucosamine 6-phosphate  (cytosol)
   Genes: 1118959.3.2029_3.peg or 1118959.3.2353_3.peg

36. Palmitoyl-UDP-glucosyltransferase monoglucosyl (PUDPMGT)
   1,2-Diacyl-sn-glycerol (dihexadecanoyl, n-C16:0) + UDPglucose <=> H+ + Monoglucosyl-1,2 dipalmitoylglycerol + UDP  (cytosol)
   Genes: M013TW_RS04820

37. Palmitoyl-UDP-glucosyltransferase diglucosyl (PUDPDGT)
   Monoglucosyl-1,2 dipalmitoylglycerol + UDPglucose <=> Diglucosyl-1,2 dipalmitoylglycerol + H+ + UDP  (cytosol)
   Genes: M013TW_RS04820

38. Stearoyl-glycerol-3-phosphate O-acyltransferase (SGAT)
   Glycerol 3-phosphate + Stearoyl-CoA (n-C18:0CoA) => 1-octadecanoyl-sn-glycerol 3-phosphate + CoA  (cytosol)
   Genes: M013TW_RS06670 and M013TW_RS05970

39. Stearoyl-UDP-glucosyltransferase monoglucosyl (SUDPMGT)
   1,2-Diacyl-sn-glycerol (dioctadecanoyl, n-C18:0) + UDPglucose => H+ + Monoglucosyl-1,2 distearoylglycerol + UDP  (cytosol)
   Genes: M013TW_RS04820

40. Stearoyl-UDP-glucosyltransferase diglucosyl (SUDPDGT)
   Monoglucosyl-1,2 distearoylglycerol + UDPglucose => Diglucosyl-1,2 distearoylglycerol + H+ + UDP  (cytosol)
   Genes: M013TW_RS04820

41. stearoyl-lipoteichoic acid synthesis (n=24), linked, unsubstituted (TECA1S180), EC 2.7.8.12
   24 CDPglycerol + Diglucosyl-1,2 distearoylglycerol <=> 24 CMP + 24 H+ + Stearoyllipoteichoic acid (n=24), linked, unsubstituted  (cytosol)

42. Stearoyl-lipoteichoic acsd synthesis n=24 linked glucose substituted (TECA2S180)
   Stearoyllipoteichoic acid (n=24), linked, unsubstituted + 24 UDPglucose <=> 24 H+ + Stearoyllipoteichoic acid (n=24), linked, glucose substituted + 24 UDP  (cytosol)
   Genes: M013TW_RS14320 or M013TW_RS02800 or M013TW_RS02795

43. Stearoyl-lipoteichoic acid synthesis n=24 unlinked D-alanine substituted (TECA3S180)
   24 D-alanine + 24 ATP + Stearoyllipoteichoic acid (n=24), linked, unsubstituted => 24 AMP + 24 H2O + 24 Diphosphate + Stearoyllipoteichoic acid (n=24), linked, D-alanine substituted  (cytosol)
   Genes: M013TW_RS04400

44. stearoyl-lipoteichoic acid synthesis (n=24), linked, N-acetylglucosamine substituted (TECA5S180), EC 2.7.8.-
   Stearoyllipoteichoic acid (n=24), linked, unsubstituted + 24 UDP-N-acetyl-alpha-D-glucosamine(2-) <=> 24 H+ + Stearoyllipoteichoic acid (n=24), linked, N-acetyl-D-glucosamine + 24 UDP  (cytosol)
   Genes: M013TW_RS03760

45. Tetradecanoyl-CoA(myristoyl)-glycerol-3-phosphate O-acyltransferase (TDG3PACT)
   Glycerol 3-phosphate + Tetradecanoyl-CoA (n-C14:0CoA) <=> 1-tetradecanoyl-sn-glycerol 3-phosphate + CoA  (cytosol)
   Genes: M013TW_RS06670 and M013TW_RS05970

46. anteisoheptadecanoyl-lipoteichoic acid synthesis (n=24), linked, unsubstituted (TECA1SAI17), EC 2.7.8.12
   24 CDPglycerol + Diglucosyl-1,2 dianteisoheptadecanoylglycerol <=> Anteisoheptadecanoyllipoteichoic acid (n=24), linked, unsubstituted + 24 CMP + 24 H+  (cytosol)

47. Anteisoheptadecanoyl-lipoteichoic acid synthesis n=24 linked glucose substituted (TECA2SAI17)
   Anteisoheptadecanoyllipoteichoic acid (n=24), linked, unsubstituted + 24 UDPglucose <=> Anteisoheptadecanoyllipoteichoic acid (n=24), linked, glucose substituted + 24 H+ + 24 UDP  (cytosol)
   Genes: M013TW_RS02795 or M013TW_RS02800 or M013TW_RS14320

48. Anteisoheptadecanoyl-lipoteichoic acid synthesis n=24 unlinked D-alanine substituted (TECA3SAI17)
   Anteisoheptadecanoyllipoteichoic acid (n=24), linked, unsubstituted + 24 D-alanine + 24 ATP => Anteisoheptadecanoyllipoteichoic acid (n=24), linked, D-alanine substituted + 24 AMP + 24 H2O + 24 Diphosphate  (cytosol)
   Genes: M013TW_RS04400

49. anteisoheptadecanoyl-lipoteichoic acid synthesis (n=24), linked, N-acetylglucosamine substituted (TECA5SAI17), EC 2.7.8.-
   Anteisoheptadecanoyllipoteichoic acid (n=24), linked, unsubstituted + 24 UDP-N-acetyl-alpha-D-glucosamine(2-) <=> Anteisoheptadecanoyllipoteichoic acid (n=24), linked, N-acetyl-D-glucosamine + 24 H+ + 24 UDP  (cytosol)
   Genes: M013TW_RS03760

50. Myristoyl-lipoteichoic acid synthesis n=24 linked glucose substituted (TECA2S140)
   Myristoyllipoteichoic acid (n=24), linked, unsubstituted + 24 UDPglucose <=> 24 H+ + Myristoyllipoteichoic acid (n=24), linked, glucose substituted + 24 UDP  (cytosol)
   Genes: M013TW_RS02795 or M013TW_RS02800 or M013TW_RS14320

51. Palmitoyl-lipoteichoic acid synthesis n=24 linked glucose substituted (TECA2S160)
   Palmitoyllipoteichoic acid (n=24), linked, unsubstituted + 24 UDPglucose <=> 24 H+ + Palmitoyllipoteichoic acid (n=24), linked, glucose substituted + 24 UDP  (cytosol)
   Genes: M013TW_RS14320 or M013TW_RS02800 or M013TW_RS02795

52. Anteisopentadecanoyl-lipoteichoic acid synthesis n=24 linked glucose substituted (TECA2SAI15)
   Anteisopentadecanoyllipoteichoic acid (n=24), linked, unsubstituted + 24 UDPglucose <=> Anteisopentadecanoyllipoteichoic acid (n=24), linked, glucose substituted + 24 H+ + 24 UDP  (cytosol)
   Genes: M013TW_RS14320 or M013TW_RS02795 or M013TW_RS02800

53. Isotetradecanoyl-lipoteichoic acid synthesis n=24 linked glucose substituted (TECA2SI14)
   Isotetradecanoyllipoteichoic acid (n=24), linked, unsubstituted + 24 UDPglucose <=> 24 H+ + Isotetradecanoyllipoteichoic acid (n=24), linked, glucose substituted + 24 UDP  (cytosol)
   Genes: M013TW_RS02800 or M013TW_RS02795 or M013TW_RS14320

54. Isopentadecanoyl-lipoteichoic acid synthesis n=24 linked glucose substituted (TECA2SI15)
   Isopentadecanoyllipoteichoic acid (n=24), linked, unsubstituted + 24 UDPglucose <=> 24 H+ + Isopentadecanoyllipoteichoic acid (n=24), linked, glucose substituted + 24 UDP  (cytosol)
   Genes: M013TW_RS02795 or M013TW_RS02800 or M013TW_RS14320

55. Isohexadecanoyl-lipoteichoic acid synthesis n=24 linked glucose substituted (TECA2SI16)
   Isohexadecanoyllipoteichoic acid (n=24), linked, unsubstituted + 24 UDPglucose <=> 24 H+ + Isohexadecanoyllipoteichoic acid (n=24), linked, glucose substituted + 24 UDP  (cytosol)
   Genes: M013TW_RS14320 or M013TW_RS02795 or M013TW_RS02800

56. Myristoyl-lipoteichoic acid synthesis n=24 unlinked D-alanine substituted (TECA3S140)
   24 D-alanine + 24 ATP + Myristoyllipoteichoic acid (n=24), linked, unsubstituted => 24 AMP + 24 H2O + Myristoyllipoteichoic acid (n=24), linked, D-alanine substituted + 24 Diphosphate  (cytosol)
   Genes: M013TW_RS04400

57. Palmitoyl-lipoteichoic acid synthesis n=24 unlinked D-alanine substituted (TECA3S160)
   24 D-alanine + 24 ATP + Palmitoyllipoteichoic acid (n=24), linked, unsubstituted => 24 AMP + 24 H2O + Palmitoyllipoteichoic acid (n=24), linked, D-alanine substituted + 24 Diphosphate  (cytosol)
   Genes: M013TW_RS04400

58. Anteisopentadecanoyl-lipoteichoic acid synthesis n=24 unlinked D-alanine substituted (TECA3SAI15)
   Anteisopentadecanoyllipoteichoic acid (n=24), linked, unsubstituted + 24 D-alanine + 24 ATP => Anteisopentadecanoyllipoteichoic acid (n=24), linked, D-alanine substituted + 24 AMP + 24 H2O + 24 Diphosphate  (cytosol)
   Genes: M013TW_RS04400

59. Isotetradecanoyl-lipoteichoic acid synthesis n=24 unlinked D-alanine substituted (TECA3SI14)
   24 D-alanine + 24 ATP + Isotetradecanoyllipoteichoic acid (n=24), linked, unsubstituted => 24 AMP + 24 H2O + Isotetradecanoyllipoteichoic acid (n=24), linked, D-alanine substituted + 24 Diphosphate  (cytosol)
   Genes: M013TW_RS04400

60. Isopentadecanoyl-lipoteichoic acid synthesis n=24 unlinked D-alanine substituted (TECA3SI15)
   24 D-alanine + 24 ATP + Isopentadecanoyllipoteichoic acid (n=24), linked, unsubstituted => 24 AMP + 24 H2O + Isopentadecanoyllipoteichoic acid (n=24), linked, D-alanine substituted + 24 Diphosphate  (cytosol)
   Genes: M013TW_RS04400

61. Isohexadecanoyl-lipoteichoic acid synthesis n=24 unlinked D-alanine substituted (TECA3SI16)
   24 D-alanine + 24 ATP + Isohexadecanoyllipoteichoic acid (n=24), linked, unsubstituted => 24 AMP + 24 H2O + Isohexadecanoyllipoteichoic acid (n=24), linked, D-alanine substituted + 24 Diphosphate  (cytosol)
   Genes: M013TW_RS04400

62. myristoyl-lipoteichoic acid synthesis (n=24), linked, N-acetylglucosamine substituted (TECA5S140), EC 2.7.8.-
   Myristoyllipoteichoic acid (n=24), linked, unsubstituted + 24 UDP-N-acetyl-alpha-D-glucosamine(2-) <=> 24 H+ + Myristoyllipoteichoic acid (n=24), linked, N-acetyl-D-glucosamine + 24 UDP  (cytosol)
   Genes: M013TW_RS03760

63. palmitoyl-lipoteichoic acid synthesis (n=24), linked, N-acetylglucosamine substituted (TECA5S160), EC 2.7.8.-
   Palmitoyllipoteichoic acid (n=24), linked, unsubstituted + 24 UDP-N-acetyl-alpha-D-glucosamine(2-) <=> 24 H+ + Palmitoyllipoteichoic acid (n=24), linked, N-acetyl-D-glucosamine + 24 UDP  (cytosol)
   Genes: M013TW_RS03760

64. anteisopentadecanoyl-lipoteichoic acid synthesis (n=24), linked, N-acetylglucosamine substituted (TECA5SAI15), EC 2.7.8.-
   Anteisopentadecanoyllipoteichoic acid (n=24), linked, unsubstituted + 24 UDP-N-acetyl-alpha-D-glucosamine(2-) <=> Anteisopentadecanoyllipoteichoic acid (n=24), linked, N-acetyl-D-glucosamine + 24 H+ + 24 UDP  (cytosol)
   Genes: M013TW_RS03760

65. isotetradecanoyl-lipoteichoic acid synthesis (n=24), linked, N-acetylglucosamine substituted (TECA5SI14), EC 2.7.8.-
   Isotetradecanoyllipoteichoic acid (n=24), linked, unsubstituted + 24 UDP-N-acetyl-alpha-D-glucosamine(2-) <=> 24 H+ + Isotetradecanoyllipoteichoic acid (n=24), linked, N-acetyl-D-glucosamine + 24 UDP  (cytosol)
   Genes: M013TW_RS03760

66. isopentadecanoyl-lipoteichoic acid synthesis (n=24), linked, N-acetylglucosamine substituted (TECA5SI15), EC 2.7.8.-
   Isopentadecanoyllipoteichoic acid (n=24), linked, unsubstituted + 24 UDP-N-acetyl-alpha-D-glucosamine(2-) <=> 24 H+ + Isopentadecanoyllipoteichoic acid (n=24), linked, N-acetyl-D-glucosamine + 24 UDP  (cytosol)
   Genes: M013TW_RS03760

67. isohexadecanoyl-lipoteichoic acid synthesis (n=24), linked, N-acetylglucosamine substituted (TECA5SI16), EC 2.7.8.-
   Isohexadecanoyllipoteichoic acid (n=24), linked, unsubstituted + 24 UDP-N-acetyl-alpha-D-glucosamine(2-) <=> 24 H+ + Isohexadecanoyllipoteichoic acid (n=24), linked, N-acetyl-D-glucosamine + 24 UDP  (cytosol)
   Genes: M013TW_RS03760

68. UDP-N-acetylenolpyruvoylglucosamine reductase (UAPGR), EC 1.1.1.158
   H+ + NADPH + UDP-N-acetyl-3-O-(1-carboxyvinyl)-D-glucosamine => NADP+ + UDP-N-acetylmuramate  (cytosol)
   Genes: M013TW_RS03715

69. UDP-N-acetylmuramoyl-L-alanine synthetase (UAMAS), EC 6.3.2.8
   L-alanine + ATP + UDP-N-acetylmuramate => ADP + H+ + phosphate + UDP-N-acetylmuramoyl-L-alanine  (cytosol)
   Genes: M013TW_RS09010

70. UDP-N-acetylmuramoyl-L-alanyl-D-glutamate synthetase (UAMAGS), EC 6.3.2.9
   ATP + D-Glutamate + UDP-N-acetylmuramoyl-L-alanine => ADP + H+ + phosphate + UDP-N-acetylmuramoyl-L-alanyl-D-glutamate  (cytosol)
   Genes: M013TW_RS05735

71. UDP-N-acetylmuramoyl-L-alanyl-D-glutamyl-meso-2,6-diaminopimelate synthetase (UAAGDS), EC 6.3.2.13
   meso-2,6-Diaminoheptanedioate + ATP + UDP-N-acetylmuramoyl-L-alanyl-D-glutamate => ADP + H+ + phosphate + UDP-N-acetylmuramoyl-L-alanyl-D-gamma-glutamyl-meso-2,6-diaminopimelate  (cytosol)

72. UDP-N-acetylmuramoyl-L-alanyl-D-glutamyl-meso-2,6-diaminopimeloyl-D-alanyl-D-alanine synthetase (UGMDDS), EC 6.3.2.15
   D-Alanyl-D-alanine + ATP + UDP-N-acetylmuramoyl-L-alanyl-D-gamma-glutamyl-meso-2,6-diaminopimelate => ADP + H+ + phosphate + UDP-N-acetylmuramoyl-L-alanyl-D-glutamyl-meso-2,6-diaminopimeloyl-D-alanyl-D-alanine  (cytosol)

73. Undecaprenyl diphosphate synthase (UDCPDPS), EC 2.5.1.31
   Farnesyl diphosphate + 8 Isopentenyl diphosphate => 8 Diphosphate + Undecaprenyl diphosphate  (cytosol)
   Genes: M013TW_RS06145

74. URFGTT, EC 2.1.1.-
   2-Octaprenyl-6-methoxy-1,4-benzoquinone + S-Adenosyl-L-methionine => 2-Octaprenyl-3-methyl-6-methoxy-1,4-benzoquinone + S-Adenosyl-L-homocysteine + H+  (cytosol)
   Genes: 1118959.3.1383_13.peg

Genes: M013TW_RS03760, M013TW_RS04390, M013TW_RS04395, M013TW_RS04385, M013TW_RS04400, M013TW_RS03190, 1118959.3.463_5_4.peg, 1118959.3.728_5_4.peg, M013TW_RS06390, M013TW_RS05970, M013TW_RS06670, M013TW_RS04820, M013TW_RS05730, M013TW_RS08940, M013TW_RS07165, 1118959.3.2029_3.peg, 1118959.3.2353_3.peg, M013TW_RS14320, M013TW_RS02800, M013TW_RS02795, M013TW_RS09800, M013TW_RS03185, M013TW_RS09805, M013TW_RS03180, M013TW_RS00585, M013TW_RS07000, M013TW_RS05735, M013TW_RS09010, M013TW_RS03715, M013TW_RS03420, M013TW_RS06145, 1118959.3.1383_13.peg